One subsystem of Lactobacillus sakei subsp. carnosus DSM 15831 (Tjmoutinho/Lactobacillus), a genome-scale metabolic model of Latilactobacillus sakei subsp. carnosus DSM 15831: 3 reactions.
The model file names no subsystems; reactions are grouped by the subsystem or pathway that their identifiers have in BiGG, VMH, KEGG or MetaCyc, so a group may be only a fragment of its pathway.

1. rxn03012, EC 3.5.99.-
   L-2-Amino-6-oxopimelate => H2O + H+ + tetrahydrodipicolinate  (cytosol)

2. UDP-N-acetylmuramoyl-L-alanyl-D-glutamate:(L)-meso-2,6-diaminoheptanedioate gamma-ligase (ADP-forming), EC 6.3.2.13
   ATP + meso-2,6-Diaminopimelate + UDP-N-acetylmuramoyl-L-alanyl-D-glutamate => ADP + Phosphate + H+ + UDP-N-acetylmuramoyl-L-alanyl-D-gamma-glutamyl-meso-2-6-diaminopimelate  (cytosol)

3. UDP-N-acetylmuramoyl-L-alanyl-D-glutamyl-meso-2,6-diaminoheptanedioate:D-alanyl-D-alanine ligase(ADP-forming), EC 6.3.2.10, 6.3.2.15
   ATP + Ala-Ala + UDP-N-acetylmuramoyl-L-alanyl-D-gamma-glutamyl-meso-2-6-diaminopimelate => ADP + Phosphate + H+ + UDP-N-acetylmuramoyl-L-alanyl-D-glutamyl-6-carboxy-L-lysyl-D-alanyl- D-alanine  (cytosol)

Subsystem: Lysine biosynthesis